# Cardiolipin Biosynthesis CL(20:2(11Z,14Z)/18:0/20:2(11Z,14Z)/18:2(9Z,12Z)) (SMP0694010)

Organism: Rattus norvegicus
Category: Metabolite Pathway / Metabolic
Propagated by homology from SMP0238254

## Description
Cardiolipin (CL) is an important component of the inner mitochondrial membrane where it constitutes about 20% of the total lipid composition. It is essential for the optimal function of numerous enzymes that are involved in mitochondrial energy metabolism (Wikipedia). Cardiolipin biosynthesis occurs mainly in the mitochondria, but there also exists an alternative synthesis route for CDP-diacylglycerol that takes place in the endoplasmic reticulum. This second route may supplement this pathway. All membrane-localized enzymes are coloured dark green in the image. First, dihydroxyacetone phosphate (or glycerone phosphate) from glycolysis is used by the cytosolic enzyme glycerol-3-phosphate dehydrogenase [NAD(+)] to synthesize sn-glycerol 3-phosphate. Second, the mitochondrial outer membrane enzyme glycerol-3-phosphate acyltransferase esterifies an acyl-group to the sn-1 position of sn-glycerol 3-phosphate to form 1-acyl-sn-glycerol 3-phosphate (lysophosphatidic acid or LPA). Third, the enzyme 1-acyl-sn-glycerol-3-phosphate acyltransferase converts LPA into phosphatidic acid (PA or 1,2-diacyl-sn-glycerol 3-phosphate) by esterifying an acyl-group to the sn-2 position of the glycerol backbone. PA is then transferred to the inner mitochondrial membrane to continue cardiolipin synthesis. Fourth, magnesium-dependent phosphatidate cytidylyltransferase catalyzes the conversion of PA into CDP-diacylglycerol. Fifth, CDP-diacylglycerol--glycerol-3-phosphate 3-phosphatidyltransferase synthesizes phosphatidylglycerophosphate (PGP). Sixth, phosphatidylglycerophosphatase and protein-tyrosine phosphatase dephosphorylates PGP to form phosphatidylglycerol (PG). Last, cardiolipin synthase catalyzes the synthesis of cardiolipin by transferring a phosphatidyl group from a second CDP-diacylglycerol to PG. It requires a divalent metal cation cofactor.

## References
PMID 15057822, PMID 22673903, PMID 15489334, PMID 15632090